# Biotin metabolism - Agaricus bisporus var. bisporus H97
KEGG pathway abv00780
Organism: Agaricus bisporus var. bisporus H97 (Eukaryotes > Fungi > Basidiomycetes > Agaricomycetes)
Derived from the reference map by orthology, which does not show that the pathway is active here.
Class: Metabolism > Metabolism of cofactors and vitamins

Biotin (vitamin H or vitamin B7) is the essential cofactor of biotin-dependent carboxylases, such as pyruvate carboxylase and acetyl-CoA carboxylase. Mammals cannot synthesize biotin, while in bacteria, fungi, and plants it is synthesized from pimelate thioester through different pathways. In E. coli and many organisms, pimelate thioester is derived from malonyl-ACP. The pathway starts with the methylation to malonyl-ACP methyl ester, followed by the fatty acid chain elongation cycle to form pimeloyl-ACP methyl ester, which is then demethylated to form pimeloyl-ACP. Pimeloyl-ACP is converted to biotin through the final four steps in the biotin bicyclic ring assembly, which are conserved among biotin-producing organisms. In B. subtilis, biotin is derived from pimeloyl-ACP formed by oxidative cleavage of long-chain acyl-ACPs. Some bacteria synthesize biotin from pimeloyl-CoA derived from pimelate. Biotin is covalently attached to biotin-dependent carboxylase by biotin protein ligase, also known as holocarboxylase synthase in mammals, to form an active holocarboxylase. After degradation of the biotinylated carboxylase into biocytin, it is further degraded by biotinidase to release free biotin, which is recycled in holocarboxylase synthesis. Biotin is catabolized by beta-oxidation of the valeric acid side chain or oxidation of sulfur in the heterocyclic ring.

Biotin biosynthesis, pimeloyl-ACP/CoA => biotin (module M00123, complete in this genome):
Step 1: Pimeloyl-[acyl-carrier protein] => 8-Amino-7-oxononanoate. Pimeloyl-[acyl-carrier protein] + L-Alanine <=> 8-Amino-7-oxononanoate + Acyl-carrier protein + CO2 (R10124, EC 2.3.1.47). Catalysed by 8-amino-7-oxononanoate synthase: AGABI2DRAFT_183745 (AGABI2DRAFT183745).
Step 2: New starting compound: Pimeloyl-CoA => 8-Amino-7-oxononanoate. Pimeloyl-CoA + L-Alanine <=> 8-Amino-7-oxononanoate + CoA + CO2 (R03210, EC 2.3.1.47). Catalysed by 8-amino-7-oxononanoate synthase: AGABI2DRAFT_183745.
Step 3: 8-Amino-7-oxononanoate => 7,8-Diaminononanoate. S-Adenosyl-L-methionine + 8-Amino-7-oxononanoate <=> S-Adenosyl-4-methylthio-2-oxobutanoate + 7,8-Diaminononanoate (R03231, EC 2.6.1.62). Catalysed by bifunctional dethiobiotin synthetase / spermidine---8-amino-7-oxononanoate transaminase: AGABI2DRAFT_201364 (AGABI2DRAFT201364).
Step 4: 7,8-Diaminononanoate => Dethiobiotin. ATP + 7,8-Diaminononanoate + CO2 <=> ADP + Orthophosphate + Dethiobiotin (R03182, EC 6.3.3.3). Catalysed by bifunctional dethiobiotin synthetase / spermidine---8-amino-7-oxononanoate transaminase: AGABI2DRAFT_201364.
Step 5: Dethiobiotin => Biotin. Dethiobiotin + Sulfur donor + 2 S-Adenosyl-L-methionine + 2 e- + 2 H+ <=> Biotin + 2 L-Methionine + 2 5'-Deoxyadenosine (R01078, EC 2.8.1.6). Catalysed by biotin synthase: AGABI2DRAFT_189996 (AGABI2DRAFT189996).

Further reactions:
  3-Ketoglutaryl-[acp] methyl ester => 3-Hydroxyglutaryl-[acp] methyl ester. 3-Ketoglutaryl-[acp] methyl ester + NADPH + H+ <=> 3-Hydroxyglutaryl-[acp] methyl ester + NADP+ (R10116, EC 1.1.1.100). Catalysed by 3-oxoacyl-[acyl-carrier protein] reductase: AGABI2DRAFT_190121 (AGABI2DRAFT190121), AGABI2DRAFT_224408 (AGABI2DRAFT224408), AGABI2DRAFT_77756 (AGABI2DRAFT77756), AGABI2DRAFT_207546 (AGABI2DRAFT207546).
  3-Ketopimeloyl-[acp] methyl ester => 3-Hydroxypimeloyl-[acp] methyl ester. 3-Ketopimeloyl-[acp] methyl ester + NADPH + H+ <=> 3-Hydroxypimeloyl-[acp] methyl ester + NADP+ (R10120, EC 1.1.1.100). Catalysed by 3-oxoacyl-[acyl-carrier protein] reductase: AGABI2DRAFT_190121, AGABI2DRAFT_224408, AGABI2DRAFT_77756, AGABI2DRAFT_207546.
  8-Amino-7-(carboxyamino)nonanoate => Dethiobiotin. 8-Amino-7-(carboxyamino)nonanoate + ATP <=> Dethiobiotin + ADP + Orthophosphate (R12934, EC 6.3.3.3). Catalysed by bifunctional dethiobiotin synthetase / spermidine---8-amino-7-oxononanoate transaminase: AGABI2DRAFT_201364.
  8-Amino-7-oxononanoate => 7,8-Diaminononanoate. Spermidine + 8-Amino-7-oxononanoate <=> N-(3-Aminopropyl)-4-aminobutanal + 7,8-Diaminononanoate (R13517, EC 2.6.1.127). Catalysed by bifunctional dethiobiotin synthetase / spermidine---8-amino-7-oxononanoate transaminase: AGABI2DRAFT_201364.
  Biotin => Biotinyl-5'-AMP. ATP + Biotin <=> Diphosphate + Biotinyl-5'-AMP (R01074, EC 6.3.4.10, 6.3.4.11, 6.3.4.15, 6.3.4.9). Catalysed by biotin---protein ligase: AGABI2DRAFT_226601 (AGABI2DRAFT226601).
  Biotinyl-5'-AMP => Holo-[carboxylase]. Biotinyl-5'-AMP + Apo-[carboxylase] <=> AMP + Holo-[carboxylase] (R05145, EC 6.3.4.10, 6.3.4.11, 6.3.4.15, 6.3.4.9). Catalysed by biotin---protein ligase: AGABI2DRAFT_226601.

Modules complete in this genome:
  Biotin biosynthesis, pimeloyl-ACP/CoA => biotin (M00123)
